Citric acid cycle in Bifidobacterium pseudolongum subsp. Pseudolongum DSM 20099
Subsystem of AGORA 1.03 Bifidobacterium pseudolongum subsp. Pseudolongum DSM 20099, a genome-scale metabolic model of Bifidobacterium pseudolongum subsp. Pseudolongum DSM 20099. It holds 14 reactions and 7 genes.

1. Aconitase (ACONT), EC 4.2.1.3
   Citrate <=> Isocitrate  (cytosol)
   Genes: unknown genes and g.239965.CDS.9

2. aconitase (half-reaction B, Isocitrate hydro-lyase) (ACONTb), EC 4.2.1.3
   cis-Aconitate + H2O <=> Isocitrate  (cytosol)
   Genes: unknown gene and g.239965.CDS.9

3. aconitase (half-reaction A, Citrate hydro-lyase) (ACONTa), EC 4.2.1.3
   Citrate <=> cis-Aconitate + H2O  (cytosol)
   Genes: unknown gene and g.239965.CDS.9

4. Oxaloacetate synthase, reversible (OAASr)
   Citrate + CoA + H+ <=> Acetyl-CoA + H2O + Oxaloacetate  (cytosol)
   Genes: g.239965.CDS.127 or g.239965.CDS.1425

5. Malate Dehydrogenase (MDH), EC 1.1.1.299, 1.1.1.37
   (S)-malate(2-) + NAD+ <=> H+ + NADH + Oxaloacetate  (cytosol)

6. phosphoenolpyruvate carboxykinase (PPCKr)
   ATP + Oxaloacetate <=> ADP + CO2 + Phosphoenolpyruvate  (cytosol)

7. succinate dehyrdogenase (SUCD4)
   FADH2 + Ubiquinone-8 <=> FAD + Ubiquinol-8  (cytosol)
   Genes: g.239965.CDS.295 and g.239965.CDS.23

8. fumarate reductase (FRD2)
   Fumarate + Menaquinol 8 => Menaquinone 8 + Succinate  (cytosol)
   Genes: g.239965.CDS.23 or (g.239965.CDS.295 and g.239965.CDS.23)

9. succinate dehydrogenase (SUCD1), EC 1.3.5.1
   FAD + Succinate <=> FADH2 + Fumarate  (cytosol)
   Genes: unknown gene and g.239965.CDS.295 and g.239965.CDS.23

10. fumarate reductase (FRD3), EC 1.3.99.1
   2-Demethylmenaquinol 8 + Fumarate => 2-Demethylmenaquinone 8 + Succinate  (cytosol)
   Genes: g.239965.CDS.23 or (g.239965.CDS.295 and g.239965.CDS.23)

11. succinate dehydrogenase (irreversible) (SUCDi)
   Ubiquinone-8 + Succinate => Fumarate + Ubiquinol-8  (cytosol)
   Genes: g.239965.CDS.23 or (g.239965.CDS.23 and g.239965.CDS.295)

12. fumarate reductase (FRD7)
   Fumarate + Ubiquinol-8 => Ubiquinone-8 + Succinate  (cytosol)

13. succinyl-CoA synthetase (ADP-forming) (SUCOAS), EC 6.2.1.5
   ATP + CoA + Succinate <=> ADP + phosphate + Succinyl-CoA  (cytosol)
   Genes: g.239965.CDS.153 and g.239965.CDS.776

14. Fumarase (FUM), EC 4.2.1.2
   Fumarate + H2O <=> (S)-malate(2-)  (cytosol)